AGORA2 Campylobacter jejuni subsp jejuni D2600, a genome-scale metabolic model of Campylobacter jejuni subsp jejuni D2600: subsystems with one or two reactions

Ascorbate and aldarate metabolism
1. 2-Dehydro-3-deoxy-L-arabinonate hydro-lyase (2DDPENTHL), EC 4.2.1.43
   2-Dehydro-3-deoxy-L-pentonate → 2,5-Dioxopentanoate + Water  (cytosol)
   Genes: WP_002868498.1 or KY3_RS02310

Benzoate degradation
1. 4-oxalocrotonate tautomerase (2HMCOXT), EC 5.3.2.6
   2-Hydroxymuconate ⇌ 4-Oxalocrotonate  (cytosol)
   Genes: KY3_RS06150
2. 4-carboxymuconolactone decarboxylase (CMLDC), EC 4.1.1.44
   2-Carboxy-2,5-dihydro-5-oxofuran-2-acetate + proton → 5-Oxo-4,5-dihydrofuran-2-acetate + Carbon dioxide  (cytosol)
   Genes: KY3_RS03675 or WP_002868184.1

Toluene degradation
1. (3S)-3-Hydroxyacyl-CoA:NAD+ oxidoreductase (3HACOAOR)
   (Hydroxymethylphenyl)succinyl-CoA + Nicotinamide adenine dinucleotide ⇌ Benzoylsuccinyl-CoA + proton + Nicotinamide adenine dinucleotide - reduced  (cytosol)
   Genes: WP_002868251.1
2. 4-Carboxymethyl-4-methylbut-2-en-1,4-olide methylmutase (CMMBMM)
   4-Methylmuconolactone ⇌ 3-Methylmuconolactone  (cytosol)
   Genes: WP_002868048.1

Aminobenzoate degradation
1. 4 hydroxybenzoate carboxy lyase phenol forming (4HBZCL)
   4-hydroxybenzoate + proton ⇌ Carbon dioxide + Phenol  (cytosol)
   Genes: WP_002868622.1 or WP_002859524.1 or KY3_RS06655
2. Acylamide aminohydrolase (BZAMAH), EC 3.5.1.4
   Benzamide + Water → benzoate + Ammonium  (cytosol)
   Genes: KY3_RS04105

Plant polysaccharide degradation
1. UDP-apiose:apigenin 7-O-beta-D-glucoside 2-O-beta-D-apiofuranosyltransferase (ABGAFT)
   Apigenin 7-O-beta-D-glucoside + UDP-apiose ⇌ Apigenin 7-O-[beta-D-apiosyl-(1->2)-beta-D-glucoside] + proton + UDP  (cytosol)
   Genes: KY3_RS00525

Steroid metabolism
1. Acetyl-CoA:cortisol O-acetyltransferase (ACCOACORAT)
   Acetyl-CoA + cortisol ⇌ Coenzyme A + Hydrocortisone acetate  (cytosol)
   Genes: WP_002852612.1
2. 3alpha,7alpha,24-trihydroxy-5beta-cholestanoyl-CoA oxidoreductase (NAD) (CE5166OR)
   25(S)-trihydroxycoprostanoyl-CoA + Nicotinamide adenine dinucleotide ⇌ 3a,7a-Dihydroxy-5b-24-oxocholestanoyl-CoA + proton + Nicotinamide adenine dinucleotide - reduced  (cytosol)
   Genes: WP_002868251.1

Nucleotide salvage pathway
1. Adenine Phosphoribosyltransferase (ADPT), EC 2.4.2.7, 2.4.2.8
   Adenine + 5-Phospho-alpha-D-ribose 1-diphosphate → AMP + Diphosphate  (cytosol)
   Genes: WP_002859569.1 or KY3_RS07010

Transport, extracellular
1. Benzamide diffusion extracellular to periplasm (BZAMtex)
   Benzamide [extracellular space] ⇌ Benzamide [periplasm]

C5-branched dibasic acid metabolism
1. (3S)-citryl-CoA oxaloacetate-lyase (acetyl-CoA-forming) (CCOAOAAL)
   (3S)-Citryl-CoA ⇌ Acetyl-CoA + proton + Oxaloacetate  (cytosol)
   Genes: WP_002859067.1 or KY3_RS06725

Squalene and cholesterol synthesis
1. Diphosphomevalonate Decarboxylase, Cytosol (DPMVDc)
   (R)-5-Diphosphomevalonate + ATP → ADP + Carbon dioxide + Isopentenyl diphosphate + hydrogenphosphate  (cytosol)
   Genes: WP_002868554.1
2. (2E,6E)-farnesyl-diphosphate diphosphate-lyase(alpha-farnesene-forming) (FDPDPL)
   Farnesyl diphosphate ⇌ alpha-Farnesene + Diphosphate  (cytosol)
   Genes: KY3_RS04620 or WP_002851463.1

tRNA Charging
1. glutamyl-tRNA reductase (GLUTRR), EC 1.2.1.70
   L-Glutamyl-tRNA(Glu) + proton + Nicotinamide adenine dinucleotide phosphate - reduced → L-Glutamate 1-semialdehyde + Nicotinamide adenine dinucleotide phosphate + tRNA (Glu)  (cytosol)
   Genes: WP_002868063.1 or KY3_RS07600
2. Glutamyl-tRNA synthetase (GLUTRS), EC 6.1.1.17
   ATP + L-glutamate + tRNA (Glu) → AMP + L-Glutamyl-tRNA(Glu) + Diphosphate  (cytosol)
   Genes: KY3_RS01890

Taurine and hypotaurine metabolism
1. 3-Sulfoalanine Carboxy-Lyase (LCYSTCBOXL), EC 4.1.1.15, 4.1.1.29
   L-cysteate(1-) + proton → Carbon dioxide + Taurine  (cytosol)
   Genes: WP_032584612.1 or KY3_RS02130
2. L-arginine:taurine amidinotransferase (TAUAT)
   L-arginine + Taurine ⇌ Ornithine + Taurocyamine  (cytosol)
   Genes: WP_002851728.1 or KY3_RS06200

Histone phosphorylation
1. [Protein]-L-serine epimerase (LSERE)
   Protein serine ⇌ [Protein]-D-serine  (cytosol)
   Genes: KY3_RS04710 or WP_002868283.1
2. ATP:protein-L-histidine N(pi)-phosphotransferase (PHPT)
   ATP + Protein histidine → ADP + proton + Protein N-pros-phosphohistidine  (cytosol)
   Genes: WP_002852136.1 or KY3_RS03235

Nicotine degradation
1. Methylitaconate delta2-delta3-isomerase (MACNTDI)
   Methylitaconate ⇌ 2,3-Dimethylmaleate  (cytosol)
   Genes: WP_002867467.1

Limonene and pinene degradation
1. cis-2-Methyl-5-isopropylhexa-2,5-dienal dehydrogenase (MIPHDDH)
   cis-2-Methyl-5-isopropylhexa-2,5-dienal + Water + Nicotinamide adenine dinucleotide ⇌ cis-2-Methyl-5-isopropylhexa-2,5-dienoic acid + 2 proton + Nicotinamide adenine dinucleotide - reduced  (cytosol)
   Genes: WP_002868665.1 or KY3_RS00595
2. trans-2-Methyl-5-isopropylhexa-2,5-dienal dehydrogenase (TMIPHDH)
   Water + Nicotinamide adenine dinucleotide + trans-2-Methyl-5-isopropylhexa-2,5-dienal ⇌ 2 proton + Nicotinamide adenine dinucleotide - reduced + trans-2-Methyl-5-isopropylhexa-2,5-dienoic acid  (cytosol)
   Genes: KY3_RS00595 or WP_002868665.1

Naphthalene degradation
1. Spore photoproduct lyase (EC 4.1.99.-) (NP2MSUCCS)
   2-Methylnaphthalene + Fumarate → Naphthyl-2-methyl-succinic acid  (cytosol)
   Genes: WP_002852104.1

Cyanoamino acid metabolism
1. (Z)-phenylacetaldehyde-oxime hydro-lyase (PACALDOHL)
   (Z)-Phenylacetaldehyde oxime ⇌ Benzyl cyanide + Water  (cytosol)
   Genes: WP_002868130.1 or KY3_RS06910

Oxidative phosphorylation
1. Inorganic Diphosphatase (PPA), EC 3.6.1.1
   Water + Diphosphate → proton + 2 hydrogenphosphate  (cytosol)
   Genes: WP_002867724.1 or KY3_RS03040

Others
1. NADPH protein-disulfide oxidoreductase (PRODTHLOX)
   Nicotinamide adenine dinucleotide phosphate + Protein dithiol ⇌ proton + Nicotinamide adenine dinucleotide phosphate - reduced + Protein disulfide  (cytosol)
   Genes: KY3_RS07285
2. Peptide-methionine thioredoxin-disulfide S-oxidoreductase (TRDOXOX)
   Water + Peptide-L-methionine + Oxidized thioredoxin ⇌ Peptide-L-methionine (R)-S-oxide + Reduced thioredoxin  (cytosol)
   Genes: KY3_RS01030

Carbon fixation in photosynthetic organisms
1. Sedoheptulose 1,7-bisphosphate 1-phosphohydrolase (S17BPH)
   Water + Sedoheptulose 1,7-bisphosphate → hydrogenphosphate + Sedoheptulose 7-phosphate  (cytosol)
   Genes: KY3_RS04440

Starch and sucrose metabolism
1. Sucrose:sucrose 1F-beta-D-fructosyltransferase (S1FBFRCTSLT)
   2 Sucrose ⇌ 1F-beta-D-Fructosylsucrose + D-glucose  (cytosol)
   Genes: KY3_RS05725 or WP_002868205.1 or WP_002852389.1

Isoquinoline alkaloid biosynthesis
1. S-Adenosyl-L-methionine:unsaturated-phospholipid methyltransferase (SALMMT)
   S-Adenosyl-L-methionine + Phospholipid olefinic fatty acid ⇌ S-Adenosyl-L-homocysteine + proton + Phospholipid methylene fatty acid  (cytosol)
   Genes: KY3_RS06415

Selenoamino acid metabolism
1. Selenate Adenylyltransferase (SELADT), EC 2.7.7.4
   ATP + proton + selenate → Adenylylselenate + Diphosphate  (cytosol)
   Genes: WP_002868603.1
2. Selenophosphate Synthase (SELNPS), EC 2.7.9.3
   ATP + Water + Selenide → AMP + hydrogenphosphate + Selenophosphate  (cytosol)
   Genes: KY3_RS07965

Bile acid synthesis
1. Alcohol Dehydrogenase Bile Acid Biosynthesis (r0739)
   Nicotinamide adenine dinucleotide + 5beta-cholestane-3alpha,7alpha,26-triol ⇌ proton + Nicotinamide adenine dinucleotide - reduced + 3alpha,7alpha-dihydroxy-5beta-cholestan-26-al  (cytosol)
   Genes: WP_002864264.1 or KY3_RS03710